One subsystem of Escherichia coli str. K-12 substr. MG1655 merged with RP_model_1_1 (brsynth/rptools), a genome-scale metabolic model of Escherichia coli K-12: 7 reactions and 11 genes.
The model file names no subsystems; reactions are grouped by the subsystem or pathway that their identifiers have in BiGG, VMH, KEGG or MetaCyc, so a group may be only a fragment of its pathway.

1. R7E177A0B
   succinate + propanoyl-CoA → propanoate + succinyl-CoA  (cytoplasm)
   Genes: SCPC_ECOLI

2. RA3DDFF9E, EC 6.2.1.5
   CoA + succinate + ATP ⇌ ADP + phosphate + succinyl-CoA  (cytoplasm)
   Genes: SUCC_ECOLI and SUCD_ECOLI

3. RD0011019, EC 5.4.99.2
   succinyl-CoA → (R)-methylmalonyl-CoA  (cytoplasm)
   Genes: SCPA_ECOLI

4. REA0C78B9, EC 5.1.99.1
   (R)-methylmalonyl-CoA ⇌ (S)-methylmalonyl-CoA  (cytoplasm)

5. RED78552D, EC 4.2.1.2
   H2O + fumarate ⇌ (S)-malate  (cytoplasm)
   Genes: FUMA_ECOLI or FUMB_ECOLI or FUMC_ECOLI

6. R841CD691, EC 1.1.1.38, 1.1.1.39
   NAD(+) + (S)-malate → NADH + CO2 + pyruvate  (cytoplasm)
   Genes: MAO1_ECOLI

7. RE3ABD960, EC 1.2.1.51, 1.2.4.1, 1.8.1.4, 2.3.1.12
   CoA + pyruvate + NAD(+) → NADH + CO2 + acetyl-CoA  (cytoplasm)
   Genes: DLDH_ECOLI and ODP1_ECOLI and ODP2_ECOLI

Subsystem: metacyc:anaerobic energy metabolism (invertebrates, mitochondrial)